One subsystem of GCF_964245125.1 (pascalaldo/bigg_models_data), a genome-scale metabolic model of an organism or community that the file does not name: 14 reactions and 37 genes.
The model file names no subsystems; reactions are grouped by the subsystem or pathway that their identifiers have in BiGG, VMH, KEGG or MetaCyc, so a group may be only a fragment of its pathway.

reaction | equation | compartment | EC | gene rule | PMID
Glucose 6-phosphate dehydrogenase | D-Glucose 6-phosphate + NADP+ <-> 6-phospho-D-glucono-1,5-lactone + H+ + NADPH | cytosol | 1.1.1.363, 1.1.1.49 | CLOINNGCF_964245125_17495 | -
6-phosphogluconolactonase | 6-phospho-D-glucono-1,5-lactone + H2O -> 6-Phospho-D-gluconate + H+ | cytosol | 3.1.1.31 | CLOINNGCF_964245125_00940 or CLOINNGCF_964245125_17505 | -
6-phosphogluconate dehydratase | 6-Phospho-D-gluconate -> 2-Dehydro-3-deoxy-D-gluconate 6-phosphate + H2O | cytosol | 4.2.1.12 | CLOINNGCF_964245125_03320 | -
2-dehydro-3-deoxy-phosphogluconate aldolase | 2-Dehydro-3-deoxy-D-gluconate 6-phosphate -> Glyceraldehyde 3-phosphate + Pyruvate | cytosol | 4.1.2.14, 4.1.2.55 | CLOINNGCF_964245125_04380 or CLOINNGCF_964245125_18395 or CLOINNGCF_964245125_18865 or CLOINNGCF_964245125_18945 or CLOINNGCF_964245125_19195 | -
Transaldolase | Glyceraldehyde 3-phosphate + Sedoheptulose 7-phosphate <-> D-Erythrose 4-phosphate + D-Fructose 6-phosphate | cytosol | 2.2.1.2 | CLOINNGCF_964245125_05280 or CLOINNGCF_964245125_14530 or CLOINNGCF_964245125_18170 | -
Sedoheptulose 1,7-bisphosphate D-glyceraldehyde-3-phosphate-lyase | Sedoheptulose 1,7-bisphosphate <-> Dihydroxyacetone phosphate + D-Erythrose 4-phosphate | cytosol | 4.1.2.13 | CLOINNGCF_964245125_06205 or CLOINNGCF_964245125_10360 or CLOINNGCF_964245125_14955 or CLOINNGCF_964245125_16440 or CLOINNGCF_964245125_16495 or CLOINNGCF_964245125_18905 | -
Transketolase | D-Erythrose 4-phosphate + D-Xylulose 5-phosphate <-> D-Fructose 6-phosphate + Glyceraldehyde 3-phosphate | cytosol | 2.2.1.1 | CLOINNGCF_964245125_01045 or CLOINNGCF_964245125_01050 or CLOINNGCF_964245125_04990 or CLOINNGCF_964245125_04995 or (CLOINNGCF_964245125_01045 and CLOINNGCF_964245125_01050) | -
Transketolase | Alpha-D-Ribose 5-phosphate + D-Xylulose 5-phosphate <-> Glyceraldehyde 3-phosphate + Sedoheptulose 7-phosphate | cytosol | 2.2.1.1 | CLOINNGCF_964245125_01045 or CLOINNGCF_964245125_01050 or CLOINNGCF_964245125_04990 or CLOINNGCF_964245125_04995 or (CLOINNGCF_964245125_01045 and CLOINNGCF_964245125_01050) | -
Phosphofructokinase (s7p) | ATP + Sedoheptulose 7-phosphate -> ADP + H+ + Sedoheptulose 1,7-bisphosphate | cytosol | 2.7.1.11 | CLOINNGCF_964245125_01820 or CLOINNGCF_964245125_03860 | -
Phosphogluconate dehydrogenase | 6-Phospho-D-gluconate + NADP+ -> CO2 + NADPH + D-Ribulose 5-phosphate | cytosol | 1.1.1.351, 1.1.1.44 | CLOINNGCF_964245125_17500 or CLOINNGCF_964245125_19225 | -
Ribulose 5-phosphate 3-epimerase | D-Ribulose 5-phosphate <-> D-Xylulose 5-phosphate | cytosol | 5.1.3.1 | CLOINNGCF_964245125_05975 or CLOINNGCF_964245125_10300 or CLOINNGCF_964245125_18810 or CLOINNGCF_964245125_19295 or CLOINNGCF_964245125_20105 | -
Ribose-5-phosphate isomerase | Alpha-D-Ribose 5-phosphate <-> D-Ribulose 5-phosphate | cytosol | 5.3.1.6 | CLOINNGCF_964245125_04645 or CLOINNGCF_964245125_11830 or CLOINNGCF_964245125_15615 or CLOINNGCF_964245125_17060 or CLOINNGCF_964245125_17490 | -
Glucose 6 phosphate isomerase | D-Glucose 6-phosphate <-> Beta D glucose 6 phosphate | cytosol | 5.1.3.15, 5.3.1.9 | CLOINNGCF_964245125_16150 | -
Beta-D-Glucose-6-phosphate NADP+ 1-oxoreductase | Beta D glucose 6 phosphate + NADP+ -> 6-phospho-D-glucono-1,5-lactone + H+ + NADPH | cytosol | 1.1.1.363, 1.1.1.49 | CLOINNGCF_964245125_17495 | -

Subsystem: Pentose phosphate pathway